One subsystem of SRR9219989.asm1 (Gibbons-Lab/2021_microbiome_course_data), a genome-scale metabolic model of an organism or community that the file does not name: 5 reactions and 15 genes.
The model file names no subsystems; reactions are grouped by the subsystem or pathway that their identifiers have in BiGG, VMH, KEGG or MetaCyc, so a group may be only a fragment of its pathway.

1. Menaquinol oxidase  71 protons
   2 H+ [cytosol] + Menaquinol 7 [cytosol] + 0.5 O2 [cytosol] => H2O [cytosol] + 2 H+ [extracellular space] + Menaquinone 7 [cytosol]
   Genes: (k141_45_61 and k141_45_62) or (k141_84_29 and k141_98_21) or (k141_59_22 and k141_59_23 and k141_84_29 and k141_98_21)

2. Menauinol oxidase  72 protons
   4 H+ [cytosol] + Menaquinol 7 [cytosol] + 0.5 O2 [cytosol] => H2O [cytosol] + 4 H+ [extracellular space] + Menaquinone 7 [cytosol]
   Genes: k141_45_60 and k141_45_61 and k141_45_62

3. FMN reductase  NADPH dependent
   FMN C17H19N4O9P + H+ + NADPH => Flavin mononucleotide reduced C17H21N4O9P + NADP+  (cytosol)
   Genes: k141_252_82

4. Heme O synthase, EC 2.5.1.-
   Farnesyl diphosphate + H2O + Protoheme => Heme O C49H56FeN4O5 + Diphosphate  (cytosol)
   Genes: k141_45_64

5. Nitrate reductase
   2 H+ [cytosol] + Menaquinol 7 [cytosol] + Nitrate [cytosol] => H2O [cytosol] + 2 H+ [extracellular space] + Menaquinone 7 [cytosol] + Nitrite [cytosol]
   Genes: k141_188_29 or (k141_188_29 and k141_241_29) or (k141_182_43 and k141_182_44 and k141_182_45) or (k141_182_43 and k141_182_44 and k141_182_46)

Subsystem: Membrane bioenergetics